Saccharomyces cerevisiae-O-971.6734299392424 (SandraCastilloPriego/CarveFungi): Arginine and proline metabolism
Organism: Saccharomyces cerevisiae
14 reactions and 15 genes.
The model file names no subsystems; reactions are grouped by the subsystem or pathway that their identifiers have in BiGG, VMH, KEGG or MetaCyc, so a group may be only a fragment of its pathway.

1. 4-Aminobutyraldehyde:NAD+ oxidoreductase(1.2.1.3|1.2.1.19|1.2.1.-) (UF00492_C)
   4-ammoniobutanal + H2O + NAD(1-) -> 4-aminobutanoate + 3 H+ + NADH(2-)  (cytosol)
   Genes: NP_013892.1 or NP_015264.1 or NP_013893.1

2. 4-Aminobutyraldehyde:NAD+ oxidoreductase(1.2.1.3|1.2.1.19|1.2.1.-) (UF00492_M)
   4-ammoniobutanal + H2O + NAD(1-) -> 4-aminobutanoate + 3 H+ + NADH(2-)  (mitochondrion)
   Genes: NP_015019.1 or NP_010996.2

3. spermidine:oxygen oxidoreductase (spermidine-forming) (1.5.3.16|1.5.3.17) (UF00785_C)
   H2O + dioxygen + spermine(4+) -> 3-aminopropanal + hydrogen peroxide + spermidine(3+) + H+  (cytosol)
   Genes: NP_013733.1

4. spermidine:oxygen oxidoreductase (3-aminopropanal-forming) (1.5.3.17) (UF00786_C)
   H2O + dioxygen + spermidine(3+) -> 3-aminopropanal + hydrogen peroxide + putrescine + H+  (cytosol)
   Genes: NP_013733.1

5. acetyl-CoA:L-glutamate N-acetyltransferase (2.3.1.1) (UF00872_M)
   acetyl-CoA(4-) + L-glutamate -> N-acetyl-L-glutamate(2-) + coenzyme A(4-) + H+  (mitochondrion)
   Genes: NP_012464.1

6. urea-1-carboxylate amidohydrolase (3.5.1.54) (UF01776_C), EC 6.3.4.6
   urea-1-carboxylate + H2O + 3 H+ -> 2 CO2 + 2 ammonium  (cytosol)
   Genes: NP_009767.1

7. L-Arginine amidinohydrolase (3.5.3.1) (UF01788_C)
   L-argininium + H2O -> L-ornithinium(1+) + Urea  (cytosol)
   Genes: NP_015214.1

8. Carbamoyl-phosphate:L-ornithine carbamoyltransferase (2.1.3.3) (UF00861_C)
   carbamoyl phosphate(2-) + L-ornithinium(1+) -> L-citrulline zwitterion + H+ + phosphate  (cytosol)
   Genes: NP_012447.1

9. L-Ornithine:2-oxo-acid aminotransferase (2.6.1.13) (UF01203_C)
   2-oxoglutarate + L-ornithinium(1+) -> L-glutamic 5-semialdehyde zwitterion + L-glutamate  (cytosol)
   Genes: NP_013542.1

10. spontaneous reaction (UF02906_C)
   L-glutamic 5-semialdehyde zwitterion <-> (S)-1-pyrroline-5-carboxylate + H2O + H+  (cytosol)

11. L-Proline:NADP+ 5-oxidoreductase (1.5.1.2) (UF00763_C)
   (S)-1-pyrroline-5-carboxylate + 2 H+ + NADPH(4-) -> NADP(3-) + L-proline zwitterion  (cytosol)

12. L-ornithine carboxy-lyase (putrescine-forming) (4.1.1.17) (UF01883_C)
   H+ + L-ornithinium(1+) -> CO2 + putrescine  (cytosol)
   Genes: NP_012737.1

13. glutamate 5-kinase (UF04612_C), EC 2.7.2.11
   ATP(4-) + D-glutamate -> ADP(3-) + L-gamma-glutamyl phosphate(2-)  (cytosol)
   Genes: NP_010586.3 or NP_011898.1

14. L-glutamate-5-semialdehyde:NADP+ 5-oxidoreductase (phosphorylating) (1.2.1.41) (UF00505_C)
   L-gamma-glutamyl phosphate(2-) + H+ + NADPH(4-) -> L-glutamic 5-semialdehyde zwitterion + NADP(3-) + phosphate  (cytosol)
   Genes: NP_014968.1

Genes: NP_013892.1, NP_015264.1, NP_013893.1, NP_015019.1, NP_010996.2, NP_014968.1, NP_013733.1, NP_012447.1, NP_012464.1, NP_013542.1, NP_009767.1, NP_015214.1, NP_012737.1, NP_010586.3, NP_011898.1